Exchange and demand reactions in Saccharomyces cerevisiae S288C
Subsystem of Model Exported from COBRA Toolbox (BrunoAGSa/Optimisation-of-curcumin-production-using-an-engineered-Saccharomyces-cerevisiae-model), a genome-scale metabolic model of Saccharomyces cerevisiae S288C. It holds 167 reactions.

Boundary reactions, cytoplasm, leaves the system: curcumin; (1->3)-beta-D-glucan; (R)-carnitine; (R)-lactate; (R)-mevalonate; (R)-pantothenate; (R,R)-2,3-butanediol; (S)-3-methyl-2-oxopentanoate; (S)-lactate; (S)-malate; 1-(sn-glycero-3-phospho)-1D-myo-inositol; 1-acylglycerophosphocholine; 2'-deoxyadenosine; 2'-deoxyguanosine; 2'-deoxyinosine; 2'-deoxyuridine; 2-isopropylmalate; 2-methylbutanal; 2-methylbutanol; 2-methylbutyl acetate; 2-oxoglutarate; 2-phenylethanol; 3-methylbutanal; 4-aminobenzoate; 5-aminolevulinate; 5-formyltetrahydrofolic acid; 7,8-diaminononanoate; 8-amino-7-oxononanoate; 9H-xanthine; acetaldehyde; acetate; adenine; adenosine 3',5'-bismonophosphate; adenosine; allantoate; allantoin; trehalose; alpha-D-glucosamine 6-phosphate; bicarbonate; biotin; carbon dioxide; choline; citrate; cytidine; cytosine; D-arabinose; D-fructose; D-galactose; D-galacturonate; D-glucitol; D-mannose; D-ribose; D-xylose; decanoate; deoxycytidine; dTTP; episterol; ergosterol; ethanol; ethanolamine; ethyl acetate; fecosterol; FMN; folate; formate; fumarate; gamma-aminobutyrate; glutathione disulfide; glutathione; glycerol; L-glycine; glycolaldehyde; glyoxylate; guanine; guanosine; hexadecanal; hypoxanthine; indol-3-ylacetaldehyde; inosine; isoamyl acetate; isoamylol; isobutanol; isobutyl acetate; isobutyraldehyde; L-alanine; L-arabinitol; L-arabinose; L-arginine; L-asparagine; L-aspartate; L-cysteine; L-glucitol; L-glutamate; L-glutamine; L-histidine; L-homoserine; L-isoleucine; L-leucine; L-lysine; L-methionine; L-phenylalanine; L-proline; L-serine; L-sorbose; L-threonine; L-tryptophan; L-tyrosine; L-valine; lanosterol; laurate; maltose; myo-inositol; N,N'-diformyldityrosine; nicotinate; NMN; octanoate; ornithine; oxaloacetate; palmitate; palmitoleate; pectin; phenethyl acetate; phenylacetaldehyde; putrescine; pyridoxine; pyruvate; riboflavin; S-adenosyl-L-methionine; S-methyl-L-methionine; sn-glycero-3-phosphocholine; spermidine; spermine; stearate; succinate; sucrose; sulphite; taurine; TDP; thiamine; TMP; thymidine; tryptophol; uracil; urea; uridine; xanthosine; xylitol; zymosterol; biomass; 14-demethyllanosterol.
Boundary reactions, cytoplasm, leaves the system: ergosta-5,7,22,24(28)-tetraen-3beta-ol; butyrate; hexanoate; oleate; myristate; raffinose; melibiose.
Boundary reactions, cytoplasm, both ways: ammonium; D-glucose; H+; iron; oxygen; phosphate; potassium; sodium; sulphate; H2O.